Pathway: Degradation of aromatic compounds - Pseudomonas hamedanensis
KEGG pathway phv01220
Organism: Pseudomonas hamedanensis (Prokaryotes > Bacteria > other Gammaproteobacteria > Pseudomonas)
Genes are placed on KEGG's reference pathway by orthology. The organism may not use every step.
Only part of this genome's gene assignments is listed here.
Class: Pathway map

[Reactions]
2-Hydroxymuconate <=> gamma-Oxalocrotonate (R03966, EC 5.3.2.6). Catalysed by 4-oxalocrotonate tautomerase: HU739_006415.
2-Hydroxy-5-methyl-cis,cis-muconate <=> 2-Oxo-5-methyl-cis-muconate (R05389, EC 5.3.2.6). Catalysed by 4-oxalocrotonate tautomerase: HU739_006415.
5-Carboxymethyl-2-hydroxymuconate <=> 5-Carboxy-2-oxohept-3-enedioate (R04379, EC 5.3.3.10). Catalysed by 5-carboxymethyl-2-hydroxymuconate isomerase: HU739_010660.
2-Oxo-2,3-dihydrofuran-5-acetate => 3-Oxoadipate. 2-Oxo-2,3-dihydrofuran-5-acetate + H2O <=> 3-Oxoadipate (R02991, EC 3.1.1.24). Catalysed by 3-oxoadipate enol-lactonase: pcaD (HU739_011135).
3,4-Dihydroxybenzoate => 3-Carboxy-cis,cis-muconate. 3,4-Dihydroxybenzoate + Oxygen <=> 3-Carboxy-cis,cis-muconate (R01631, EC 1.13.11.3). Catalysed by protocatechuate 3,4-dioxygenase, alpha subunit: pcaG (HU739_011150); protocatechuate 3,4-dioxygenase, beta subunit: pcaH (HU739_011155).
3-Carboxy-cis,cis-muconate => 2-Carboxy-2,5-dihydro-5-oxofuran-2-acetate. 2-Carboxy-2,5-dihydro-5-oxofuran-2-acetate <=> 3-Carboxy-cis,cis-muconate (R03307, EC 5.5.1.2). Catalysed by 3-carboxy-cis,cis-muconate cycloisomerase: HU739_011140.
2-Carboxy-2,5-dihydro-5-oxofuran-2-acetate => 2-Oxo-2,3-dihydrofuran-5-acetate. 2-Carboxy-2,5-dihydro-5-oxofuran-2-acetate <=> 2-Oxo-2,3-dihydrofuran-5-acetate + CO2 (R03470, EC 4.1.1.44). Catalysed by 4-carboxymuconolactone decarboxylase: HU739_002715, HU739_005730, pcaC (HU739_011130), HU739_013330.
4-Hydroxybenzoate => 3,4-Dihydroxybenzoate. 4-Hydroxybenzoate + Oxygen + NADPH + H+ <=> 3,4-Dihydroxybenzoate + NADP+ + H2O (R01298, EC 1.14.13.2). Catalysed by p-hydroxybenzoate 3-monooxygenase: pobA (HU739_023055).
Phenol => 4-Hydroxybenzoate. 4-Hydroxybenzoate <=> Phenol + CO2 (R01238, EC 4.1.1.61). Catalysed by flavin prenyltransferase: ubiX (HU739_025600).
1-Hydroxymethylnaphthalene => 1-Naphthaldehyde. 1-Hydroxymethylnaphthalene + NAD+ <=> 1-Naphthaldehyde + NADH + H+ (R06917, EC 1.1.1.1). Catalysed by S-(hydroxymethyl)glutathione dehydrogenase / alcohol dehydrogenase: HU739_011890; alcohol dehydrogenase: yiaY (HU739_011005).
(2-Naphthyl)methanol => 2-Naphthaldehyde. (2-Naphthyl)methanol + NAD+ <=> 2-Naphthaldehyde + NADH + H+ (R06927, EC 1.1.1.1). Catalysed by S-(hydroxymethyl)glutathione dehydrogenase / alcohol dehydrogenase: HU739_011890; alcohol dehydrogenase: yiaY.
